T_maritima_iLJ478 (ankueken/network_reduction_by_balanced_complexes): Histidine metabolism
Organism: an organism or community that the file does not name
13 reactions.
The model file names no subsystems; reactions are grouped by the subsystem or pathway that their identifiers have in BiGG, VMH, KEGG or MetaCyc, so a group may be only a fragment of its pathway.

1. Imidazole-glycerol-3-phosphate synthase (IG3PS), EC 2.4.2.-, 4.1.3.-, 4.3.2.
   L-Glutamine + 5-[(5-phospho-1-deoxyribulos-1-ylamino)methylideneamino]-1-(5-phosphoribosyl)imidazole-4-carboxamide -> L-Glutamate + H+ + D-erythro-1-(Imidazol-4-yl)glycerol 3-phosphate + 5-Amino-1-(5-Phospho-D-ribosyl)imidazole-4-carboxamide  (cytosol)

2. Imidazoleglycerol-phosphate dehydratase (IGPDH), EC 4.2.1.19
   D-erythro-1-(Imidazol-4-yl)glycerol 3-phosphate -> H2O + 3-(Imidazol-4-yl)-2-oxopropyl phosphate  (cytosol)

3. Histidinol-phosphate transaminase (HSTPT_f), EC 2.6.1.9
   L-Glutamate + 3-(Imidazol-4-yl)-2-oxopropyl phosphate -> L-Histidinol phosphate + 2-Oxoglutarate  (cytosol)

4. Histidinol-phosphate transaminase (HSTPT_b), EC 2.6.1.9
   L-Histidinol phosphate + 2-Oxoglutarate -> L-Glutamate + 3-(Imidazol-4-yl)-2-oxopropyl phosphate  (cytosol)

5. Formimidoyltransferase cyclodeaminase (GluForTx_b), EC 2.1.2.5, 4.3.1.4
   5-Formiminotetrahydrofolate + L-Glutamate -> H+ + N-Formimidoyl-L-glutamate + 5,6,7,8-Tetrahydrofolate  (cytosol)

6. Formimidoyltransferase cyclodeaminase (GluForTx_f), EC 2.1.2.5, 4.3.1.4
   H+ + N-Formimidoyl-L-glutamate + 5,6,7,8-Tetrahydrofolate -> 5-Formiminotetrahydrofolate + L-Glutamate  (cytosol)

7. Histidinol-phosphatase (HISTP), EC 3.1.3.15
   H2O + L-Histidinol phosphate -> L-Histidinol + Phosphate  (cytosol)

8. Histidinol dehydrogenase (HISTD), EC 1.1.1.23
   H2O + L-Histidinol + 2 Nicotinamide adenine dinucleotide -> 3 H+ + L-Histidine + 2 Nicotinamide adenine dinucleotide - reduced  (cytosol)

9. ATP phosphoribosyltransferase (ATPPRT_f), EC 2.4.2.17
   ATP C10H12N5O13P3 + 5-Phospho-alpha-D-ribose 1-diphosphate -> Diphosphate + 1-(5-Phosphoribosyl)-ATP  (cytosol)

10. Phosphoribosyl-ATP pyrophosphatase (PRATPP), EC 3.6.1.31
   H2O + 1-(5-Phosphoribosyl)-ATP -> H+ + Diphosphate + 1-(5-Phosphoribosyl)-AMP  (cytosol)

11. ATP phosphoribosyltransferase (ATPPRT_b), EC 2.4.2.17
   Diphosphate + 1-(5-Phosphoribosyl)-ATP -> ATP C10H12N5O13P3 + 5-Phospho-alpha-D-ribose 1-diphosphate  (cytosol)

12. Phosphoribosylpyrophosphate synthetase (PRPPS_b), EC 2.7.6.1
   H+ + AMP C10H12N5O7P + 5-Phospho-alpha-D-ribose 1-diphosphate -> ATP C10H12N5O13P3 + Alpha-D-Ribose 5-phosphate  (cytosol)

13. Phosphoribosylpyrophosphate synthetase (PRPPS_f), EC 2.7.6.1
   ATP C10H12N5O13P3 + Alpha-D-Ribose 5-phosphate -> H+ + AMP C10H12N5O7P + 5-Phospho-alpha-D-ribose 1-diphosphate  (cytosol)